Cardiolipin Biosynthesis CL(15:0/19:0/19:0/i-19:0) (SMP0662552)

Organism: Rattus norvegicus
Category: Metabolite Pathway / Metabolic
Propagated by homology from SMP0222036

Summary
Cardiolipin (CL) is an important component of the inner mitochondrial membrane where it constitutes about 20% of the total lipid composition. It is essential for the optimal function of numerous enzymes that are involved in mitochondrial energy metabolism (Wikipedia). Cardiolipin biosynthesis occurs mainly in the mitochondria, but there also exists an alternative synthesis route for CDP-diacylglycerol that takes place in the endoplasmic reticulum. This second route may supplement this pathway. All membrane-localized enzymes are coloured dark green in the image. First, dihydroxyacetone phosphate (or glycerone phosphate) from glycolysis is used by the cytosolic enzyme glycerol-3-phosphate dehydrogenase [NAD(+)] to synthesize sn-glycerol 3-phosphate. Second, the mitochondrial outer membrane enzyme glycerol-3-phosphate acyltransferase esterifies an acyl-group to the sn-1 position of sn-glycerol 3-phosphate to form 1-acyl-sn-glycerol 3-phosphate (lysophosphatidic acid or LPA). Third, the enzyme 1-acyl-sn-glycerol-3-phosphate acyltransferase converts LPA into phosphatidic acid (PA or 1,2-diacyl-sn-glycerol 3-phosphate) by esterifying an acyl-group to the sn-2 position of the glycerol backbone. PA is then transferred to the inner mitochondrial membrane to continue cardiolipin synthesis. Fourth, magnesium-dependent phosphatidate cytidylyltransferase catalyzes the conversion of PA into CDP-diacylglycerol. Fifth, CDP-diacylglycerol--glycerol-3-phosphate 3-phosphatidyltransferase synthesizes phosphatidylglycerophosphate (PGP). Sixth, phosphatidylglycerophosphatase and protein-tyrosine phosphatase dephosphorylates PGP to form phosphatidylglycerol (PG). Last, cardiolipin synthase catalyzes the synthesis of cardiolipin by transferring a phosphatidyl group from a second CDP-diacylglycerol to PG. It requires a divalent metal cation cofactor.

References
PMID 15057822, PMID 22673903, PMID 15489334, PMID 15632090